Transport in Enterococcus dispar ATCC 51266
Subsystem of EMBL GEMs Enterococcus dispar ATCC 51266, a genome-scale metabolic model of Enterococcus dispar ATCC 51266. It holds 97 reactions and 104 genes.
The model file names no subsystems; reactions are grouped by the subsystem or pathway that their identifiers have in BiGG, VMH, KEGG or MetaCyc, so a group may be only a fragment of its pathway.

1. 2  hydroxymethyl phenol transport inout via proton symport
   H+ [extracellular space] + 2 Hydroxymethyl phenol [extracellular space] ⇌ H+ [cytosol] + 2 Hydroxymethyl phenol [cytosol]

2. 2 Phosphoglycolate transport inout via proton symport
   H+ [extracellular space] + 2-Phosphoglycolate [extracellular space] ⇌ 2-Phosphoglycolate [cytosol] + H+ [cytosol]

3. 3  AMP transport inout via proton symport
   3'-AMP [extracellular space] + H+ [extracellular space] ⇌ H+ [cytosol] + 3'-AMP [cytosol]

4. 3  CMP transport in via proton symport
   3'-cmp [extracellular space] + H+ [extracellular space] ⇌ H+ [cytosol] + 3'-cmp [cytosol]

5. Guanosine 3  phsophate transport inout via proton symport
   3'-GMP [extracellular space] + H+ [extracellular space] ⇌ H+ [cytosol] + 3'-GMP [cytosol]

6. 3  UMP transport in via proton symport
   3'-UMP [extracellular space] + H+ [extracellular space] ⇌ H+ [cytosol] + 3'-UMP [cytosol]

7. L arabinitol transport via passive diffusion
   L Arabinitol [extracellular space] ⇌ L Arabinitol [cytosol]

8. Agmatine/putrescine antiporter (periplasm)
   Putrescine [cytosol] + Agmatine [periplasm] ⇌ Agmatine [cytosol] + Putrescine [periplasm]
   Genes: RK01_RS04275 [WP_016172051_1]

9. L-alanine transport via ABC system
   ATP [cytosol] + H2O [cytosol] + L-Alanine [extracellular space] → ADP [cytosol] + L-Alanine [cytosol] + H+ [cytosol] + Phosphate [cytosol]
   Genes: RK01_RS01355 [WP_016171505_1] and RK01_RS01360 [WP_016171506_1] and RK01_RS01365 [WP_016171507_1] and RK01_RS01370 [WP_016171508_1] and RK01_RS01375 [WP_016171509_1]

10. L-arabinose transport via ABC system, EC 3.6.3.17
   ATP [cytosol] + H2O [cytosol] + L-Arabinose [extracellular space] → ADP [cytosol] + L-Arabinose [cytosol] + H+ [cytosol] + Phosphate [cytosol]
   Genes: RK01_RS05255 [WP_016172243_1] and WP_016172629.1 and WP_016173453.1

11. L-arabinose transport via proton symport
   L-Arabinose [extracellular space] + H+ [extracellular space] ⇌ L-Arabinose [cytosol] + H+ [cytosol]
   Genes: RK01_RS07320 [WP_016172656_1]

12. Arbutin transport via PEPPyr PTS
   Phosphoenolpyruvate [cytosol] + Arbutin [extracellular space] → Arbutin 6-phosphate [cytosol] + Pyruvate [cytosol]
   Genes: ptsP [WP_016172192_1] and RK01_RS05000 [WP_016172193_1] and RK01_RS10545 [WP_016173273_1]

13. Cadmium transport out via ABC system, EC 3.6.3.46
   ATP [cytosol] + Cadmium [cytosol] + H2O [cytosol] → ADP [cytosol] + H+ [cytosol] + Phosphate [cytosol] + Cadmium [extracellular space]
   Genes: cadA [WP_002372033_1] or RK01_RS06490 [WP_016172493_1] or RK01_RS07825 [WP_016172753_1]

14. Cadminum transport out via antiport
   Cadmium [cytosol] + H+ [extracellular space] + Potassium [extracellular space] → H+ [cytosol] + Potassium [cytosol] + Cadmium [extracellular space]
   Genes: RK01_RS08935 [WP_016172975_1]

15. Cellobiose transport via PEP:Pyr PTS
   Phosphoenolpyruvate [cytosol] + Cellobiose [extracellular space] → Pyruvate [periplasm] + 6pgg c [cytosol]
   Genes: RK01_RS06460 [WP_016172486_1]

16. Choline transport via ABC system
   ATP [cytosol] + H2O [cytosol] + Choline [extracellular space] → ADP [cytosol] + Choline [cytosol] + H+ [cytosol] + Phosphate [cytosol]
   Genes: (RK01_RS10120 [WP_016173188_1] and RK01_RS10125 [WP_016173189_1]) or (WP_016173726.1 and RK01_RS12905 [WP_016173727_1] and RK01_RS12910 [WP_016173728_1] and RK01_RS12915 [WP_016173729_1])

17. Choline sulfate transport in via ABC system
   ATP [cytosol] + H2O [cytosol] + Choline sulfate [extracellular space] → ADP [cytosol] + H+ [cytosol] + Phosphate [cytosol] + Choline sulfate [cytosol]
   Genes: WP_016173726.1 and RK01_RS12905 [WP_016173727_1] and RK01_RS12910 [WP_016173728_1] and RK01_RS12915 [WP_016173729_1]

18. COAt
   CoA [extracellular space] ⇌ CoA [cytosol]

19. L-carnitine transport via ABC system
   ATP [cytosol] + H2O [cytosol] + L-Carnitine [extracellular space] → ADP [cytosol] + L-Carnitine [cytosol] + H+ [cytosol] + Phosphate [cytosol]
   Genes: (RK01_RS10120 [WP_016173188_1] and RK01_RS10125 [WP_016173189_1]) or (WP_016173726.1 and RK01_RS12905 [WP_016173727_1] and RK01_RS12910 [WP_016173728_1] and RK01_RS12915 [WP_016173729_1])

20. Copper export via ATPase, EC 3.6.3.4
   ATP [cytosol] + Cu2+ [cytosol] + H2O [cytosol] → ADP [cytosol] + H+ [cytosol] + Phosphate [cytosol] + Cu2+ [extracellular space]
   Genes: RK01_RS03090 [WP_010776393_1] or RK01_RS03060 [WP_016171824_1]

21. Diacetyl transport out via proton antiport
   H+ [extracellular space] + Diacetyl [cytosol] → H+ [cytosol] + Diacetyl [extracellular space]

22. D-alanine transport via proton symport
   D-Alanine [extracellular space] + H+ [extracellular space] ⇌ D-Alanine [cytosol] + H+ [cytosol]
   Genes: WP_016173676.1

23. Dodecanoate transport via proton symport
   Dodecanoate (n-C12:0) [periplasm] + H+ [periplasm] → Dodecanoate (n-C12:0) [cytosol] + H+ [cytosol]

24. Dextrin transport in via proton symport
   H+ [extracellular space] + Dextrin [extracellular space] → H+ [cytosol] + Dextrin [cytosol]

25. Dipeptide transport via ABC system  cgly
   ATP [cytosol] + H2O [cytosol] + Cys-Gly [extracellular space] → ADP [cytosol] + Cys-Gly [cytosol] + H+ [cytosol] + Phosphate [cytosol]
   Genes: WP_016173226.1 and RK01_RS10310 [WP_016173227_1] and opp3b [WP_016173228_1] and RK01_RS10325 [WP_016173230_1]

26. D-serine transport via proton symport
   H+ [extracellular space] + D-Serine [extracellular space] ⇌ H+ [cytosol] + D-Serine [cytosol]
   Genes: WP_016173676.1

27. Iron (II) transport via ABC system
   ATP [cytosol] + H2O [cytosol] + Fe2+ [extracellular space] → ADP [cytosol] + Fe2+ [cytosol] + H+ [cytosol] + Phosphate [cytosol]
   Genes: feoB [WP_016171327_1] or obgE [WP_016171888_1] or (RK01_RS00465 [WP_016171326_1] and feoB [WP_016171327_1])

28. Folate transport via proton simport
   H+ [extracellular space] + Folate [extracellular space] ⇌ H+ [cytosol] + Folate [cytosol]

29. D-fructose transport via PEP:Pyr PTS
   Phosphoenolpyruvate [cytosol] + D-Fructose [extracellular space] → D-Fructose 1-phosphate [cytosol] + Pyruvate [cytosol]
   Genes: RK01_RS03655 [WP_016171927_1] or (RK01_RS03655 [WP_016171927_1] and ptsP [WP_016172192_1] and RK01_RS05000 [WP_016172193_1]) or (RK01_RS04340 [WP_016172062_1] and ptsP [WP_016172192_1] and RK01_RS05000 [WP_016172193_1] and RK01_RS06740 [WP_016172544_1] and RK01_RS09640 [WP_016173090_1] and RK01_RS10175 [WP_016173199_1])

30. D-glucosamine transport via PEP:Pyr PTS
   Phosphoenolpyruvate [cytosol] + D-Glucosamine [extracellular space] → D-Glucosamine 6-phosphate [cytosol] + Pyruvate [cytosol]
   Genes: RK01_RS00780 [WP_016171389_1] and ptsP [WP_016172192_1] and RK01_RS05000 [WP_016172193_1]

31. Gamma butyrobetaine transport in via ABC system
   ATP [cytosol] + H2O [cytosol] + Gamma-butyrobetaine [extracellular space] → ADP [cytosol] + Gamma-butyrobetaine [cytosol] + H+ [cytosol] + Phosphate [cytosol]
   Genes: WP_016173726.1 and RK01_RS12905 [WP_016173727_1] and RK01_RS12910 [WP_016173728_1] and RK01_RS12915 [WP_016173729_1]

32. D gluconate transport via proton symport
   H+ [extracellular space] + D Gluconate [extracellular space] → H+ [cytosol] + D Gluconate [cytosol]

33. D-glucose transport via PEP:Pyr PTS
   Phosphoenolpyruvate [cytosol] + D-Glucose [extracellular space] → D-Glucose 6-phosphate [cytosol] + Pyruvate [cytosol]
   Genes: (RK01_RS10685 [WP_016173301_1] and RK01_RS08485 [WP_034864864_1]) or (ptsP [WP_016172192_1] and RK01_RS05000 [WP_016172193_1] and RK01_RS08485 [WP_034864864_1]) or (RK01_RS07050 [WP_016172607_1] and RK01_RS10685 [WP_016173301_1] and RK01_RS08485 [WP_034864864_1])

34. L-glutamine transport via ABC system, EC 3.6.3.21
   ATP [cytosol] + H2O [cytosol] + L-Glutamine [extracellular space] → ADP [cytosol] + L-Glutamine [cytosol] + H+ [cytosol] + Phosphate [cytosol]
   Genes: RK01_RS03385 [WP_016171872_1] and RK01_RS03390 [WP_016171873_1] and RK01_RS03395 [WP_016171874_1] and RK01_RS03400 [WP_016171875_1]

35. L-glutamate transport via ABC system, EC 3.6.3.21
   ATP [cytosol] + H2O [cytosol] + L-Glutamate [extracellular space] → ADP [cytosol] + L-Glutamate [cytosol] + H+ [cytosol] + Phosphate [cytosol]
   Genes: RK01_RS04905 [WP_016172174_1] and RK01_RS12655 [WP_016173678_1]

36. Glucan transport via ATP transporter
   ATP [cytosol] + H2O [cytosol] + Beta-1,3/1,4-glucan (Barley, n=6, Glc beta1->3,4 Glc) [extracellular space] → ADP [cytosol] + H+ [cytosol] + Phosphate [cytosol] + Beta-1,3/1,4-glucan (Barley, n=6, Glc beta1->3,4 Glc) [cytosol]

37. Glucan transport via ATP transporter
   ATP [cytosol] + H2O [cytosol] + Beta-1,3/1,4-glucan (Barley, n=4, Glc beta1->3,4 Glc) [extracellular space] → ADP [cytosol] + H+ [cytosol] + Phosphate [cytosol] + Beta-1,3/1,4-glucan (Barley, n=4, Glc beta1->3,4 Glc) [cytosol]

38. Na+/glutamate symport
   L-Glutamate [extracellular space] + Sodium [extracellular space] → L-Glutamate [cytosol] + Sodium [cytosol]
   Genes: RK01_RS01945 [WP_016171623_1]

39. Glycine betaine transport via ABC system
   ATP [cytosol] + H2O [cytosol] + Glycine betaine [extracellular space] → ADP [cytosol] + Glycine betaine [cytosol] + H+ [cytosol] + Phosphate [cytosol]
   Genes: (phnC [WP_016172875_1] and RK01_RS12715 [WP_016173690_1]) or (RK01_RS10120 [WP_016173188_1] and RK01_RS10125 [WP_016173189_1]) or (WP_016173726.1 and RK01_RS12905 [WP_016173727_1] and RK01_RS12910 [WP_016173728_1] and RK01_RS12915 [WP_016173729_1])

40. Glycine betaine transport via proton symport, reversible
   Glycine betaine [extracellular space] + H+ [extracellular space] ⇌ Glycine betaine [cytosol] + H+ [cytosol]

41. Sn-Glycerol 3-phosphate transport via ABC system, EC 3.6.3.20
   ATP [cytosol] + H2O [cytosol] + Glycerol 3-phosphate [extracellular space] → ADP [cytosol] + Glycerol 3-phosphate [cytosol] + H+ [cytosol] + Phosphate [cytosol]
   Genes: RK01_RS10265 [WP_016173218_1] and RK01_RS11415 [WP_016173430_1] and RK01_RS11425 [WP_016173432_1]

42. Hexadecanoate transport via proton symport
   H+ [periplasm] + Hexadecanoate (n-C16:0) [periplasm] → H+ [cytosol] + Hexadecanoate (n-C16:0) [cytosol]
   Genes: RK01_RS12615 [WP_016173670_1]

43. Ydroxyphenylacetate transport in via proton symporter
   H+ [extracellular space] + 4-Hydroxyphenylacetate [extracellular space] ⇌ H+ [cytosol] + 4-Hydroxyphenylacetate [cytosol]

44. Hydroquinone transport inout via proton symport
   H+ [extracellular space] + Hydroquinone [extracellular space] ⇌ H+ [cytosol] + Hydroquinone [cytosol]

45. L-isoleucine transport via ABC system
   ATP [cytosol] + H2O [cytosol] + L-Isoleucine [extracellular space] → ADP [cytosol] + H+ [cytosol] + L-Isoleucine [cytosol] + Phosphate [cytosol]
   Genes: RK01_RS01355 [WP_016171505_1] and RK01_RS01360 [WP_016171506_1] and RK01_RS01365 [WP_016171507_1] and RK01_RS01370 [WP_016171508_1] and RK01_RS01375 [WP_016171509_1]

46. L isoleucine reversible transport via proton symport
   H+ [extracellular space] + L-Isoleucine [extracellular space] ⇌ H+ [cytosol] + L-Isoleucine [cytosol]
   Genes: brnQ [WP_016173674_1]

47. Potassium transport via uniport (facilitated diffusion)
   Potassium [extracellular space] → Potassium [cytosol]
   Genes: RK01_RS00790 [WP_016171391_1]

48. Lactose transport via PEP:Pyr PTS
   Phosphoenolpyruvate [cytosol] + Lactose [extracellular space] → Pyruvate [cytosol] + Lactose-6-phosphate [cytosol]
   Genes: RK01_RS00495 [WP_016171333_1] and RK01_RS08125 [WP_016172813_1]

49. L-leucine transport via ABC system
   ATP [cytosol] + H2O [cytosol] + L-Leucine [extracellular space] → ADP [cytosol] + H+ [cytosol] + L-Leucine [cytosol] + Phosphate [cytosol]
   Genes: RK01_RS01355 [WP_016171505_1] and RK01_RS01360 [WP_016171506_1] and RK01_RS01365 [WP_016171507_1] and RK01_RS01370 [WP_016171508_1] and RK01_RS01375 [WP_016171509_1]

50. L leucine reversible transport via proton symport
   H+ [extracellular space] + L-Leucine [extracellular space] ⇌ H+ [cytosol] + L-Leucine [cytosol]
   Genes: brnQ [WP_016173674_1]

51. Laminoribiose transport via ABC-transporter
   ATP [cytosol] + H2O [cytosol] + Laminaribiose [extracellular space] → ADP [cytosol] + H+ [cytosol] + Phosphate [cytosol] + Laminaribiose [cytosol]

52. Maltose transport via ABC system, EC 3.6.3.19
   ATP [cytosol] + H2O [cytosol] + Maltose [extracellular space] → ADP [cytosol] + H+ [cytosol] + Maltose [cytosol] + Phosphate [cytosol]
   Genes: (RK01_RS05245 [WP_016172241_1] and RK01_RS07295 [WP_016172651_1] and RK01_RS11410 [WP_016173429_1]) or (RK01_RS11160 [WP_016173384_1] and RK01_RS11165 [WP_016173385_1] and RK01_RS11170 [WP_016173386_1])

53. MALTHPabc
   ATP [cytosol] + H2O [cytosol] + Maltoheptaose [extracellular space] → ADP [cytosol] + H+ [cytosol] + Maltoheptaose [cytosol] + Phosphate [cytosol]

54. Maltose transport via PEP:Pyr PTS
   Phosphoenolpyruvate [cytosol] + Maltose [extracellular space] → Maltose 6'-phosphate [cytosol] + Pyruvate [cytosol]

55. L-methionine transport via ABC system
   ATP [cytosol] + H2O [cytosol] + L-Methionine [extracellular space] → ADP [cytosol] + H+ [cytosol] + L-Methionine [cytosol] + Phosphate [cytosol]
   Genes: (RK01_RS07010 [WP_016172599_1] and RK01_RS07015 [WP_016172600_1] and RK01_RS07020 [WP_016172601_1]) or (RK01_RS08335 [WP_016172854_1] and RK01_RS08340 [WP_016172855_1] and RK01_RS08345 [WP_016172856_1])

56. L methionine S oxide transport via ABC system
   ATP [cytosol] + H2O [cytosol] + L Methionine S oxide [extracellular space] → ADP [cytosol] + H+ [cytosol] + Phosphate [cytosol] + L Methionine S oxide [cytosol]
   Genes: RK01_RS08335 [WP_016172854_1] and RK01_RS08340 [WP_016172855_1] and RK01_RS08345 [WP_016172856_1]

57. L methionine R oxide transport via ABC system
   ATP [cytosol] + H2O [cytosol] + L methionine R oxide [extracellular space] → ADP [cytosol] + H+ [cytosol] + Phosphate [cytosol] + L methionine R oxide [cytosol]
   Genes: RK01_RS08335 [WP_016172854_1] and RK01_RS08340 [WP_016172855_1] and RK01_RS08345 [WP_016172856_1]

58. Magnesium transport via ABC system, EC 3.6.3.2
   ATP [cytosol] + H2O [cytosol] + Magnesium [extracellular space] → ADP [cytosol] + H+ [cytosol] + Magnesium [cytosol] + Phosphate [cytosol]
   Genes: RK01_RS06630 [WP_016172521_1] or RK01_RS09085 [WP_016173005_1]

59. Magnesium transport in/out via permease (no H+)
   Magnesium [extracellular space] → Magnesium [cytosol]
   Genes: mgtE [WP_016171285_1]

60. Manganese transport via ABC system, EC 3.6.3.35
   ATP [cytosol] + H2O [cytosol] + Mn2+ [extracellular space] → ADP [cytosol] + H+ [cytosol] + Mn2+ [cytosol] + Phosphate [cytosol]
   Genes: RK01_RS10090 [WP_016173182_1]

61. Manganese transport in via proton symport
   H+ [extracellular space] + Mn2+ [extracellular space] → H+ [cytosol] + Mn2+ [cytosol]
   Genes: RK01_RS02095 [WP_016171653_1]

62. Nitrite transport in via proton symport, reversible
   H+ [extracellular space] + Nitrite [extracellular space] ⇌ H+ [cytosol] + Nitrite [cytosol]
   Genes: RK01_RS12545 [WP_016173656_1]

63. O-antigen unit (O5) translocase
   H+ [periplasm] + Undecaprenyl diphosphate galactose-rhamnose-mannose-abequose-acetyl [cytosol] → H+ [cytosol] + Undecaprenyl diphosphate galactose-rhamnose-mannose-abequose-acetyl [periplasm]

64. O-antigen unit (O5) translocase
   Undecaprenyl diphosphate galactose-rhamnose-mannose-abequose-acetyl [periplasm] → Undecaprenyl diphosphate galactose-rhamnose-mannose-abequose-acetyl [extracellular space]

65. Octadecanoate transport via proton symport
   H+ [periplasm] + Octadecanoate (n-C18:0) [periplasm] → H+ [cytosol] + Octadecanoate (n-C18:0) [cytosol]

66. Octadecenoate transport via proton symport
   H+ [periplasm] + Octadecenoate (n-C18:1) [periplasm] → H+ [cytosol] + Octadecenoate (n-C18:1) [cytosol]

67. Pdima translocase
   Phthiocerol dimycocerosate A (Mtb) [cytosol] → Phthiocerol dimycocerosate A (Mtb) [extracellular space]

68. L phenylalanine reversible transport via proton symport
   H+ [extracellular space] + L-Phenylalanine [extracellular space] ⇌ H+ [cytosol] + L-Phenylalanine [cytosol]
   Genes: RK01_RS04275 [WP_016172051_1]

69. Phosphate transport via ABC system, EC 3.6.3.27
   ATP [cytosol] + H2O [cytosol] + Phosphate [extracellular space] → ADP [cytosol] + H+ [cytosol] + 2 Phosphate [cytosol]
   Genes: pstB [WP_016172472_1] or (RK01_RS01495 [WP_016171531_1] and pstB [WP_016172472_1] and pstB [WP_016172473_1] and pstA [WP_016172474_1] and pstC [WP_016172475_1])

70. Phosphate transport in/out via three Na+ symporter
   3 Sodium [extracellular space] + Phosphate [extracellular space] → 3 Sodium [cytosol] + Phosphate [cytosol]
   Genes: RK01_RS03430 [WP_016171881_1]

71. L-proline transport via ABC system
   ATP [cytosol] + H2O [cytosol] + L-Proline [extracellular space] → ADP [cytosol] + H+ [cytosol] + Phosphate [cytosol] + L-Proline [cytosol]
   Genes: (phnC [WP_016172875_1] and RK01_RS12715 [WP_016173690_1]) or (RK01_RS10120 [WP_016173188_1] and RK01_RS10125 [WP_016173189_1]) or (WP_016173726.1 and RK01_RS12905 [WP_016173727_1] and RK01_RS12910 [WP_016173728_1] and RK01_RS12915 [WP_016173729_1])

72. Raffinose transport in via proton symport
   H+ [extracellular space] + Raffinose [extracellular space] → H+ [cytosol] + Raffinose [cytosol]

73. Riboflavin transport in via proton symport
   H+ [extracellular space] + Riboflavin [extracellular space] → H+ [cytosol] + Riboflavin [cytosol]
   Genes: RK01_RS05705 [WP_016172337_1]

74. Salicin transport via PEP:Pyr PTS
   Phosphoenolpyruvate [cytosol] + Salicin [extracellular space] → Pyruvate [cytosol] + Salicin 6-phosphate [cytosol]
   Genes: ptsP [WP_016172192_1] and RK01_RS05000 [WP_016172193_1] and RK01_RS10545 [WP_016173273_1]

75. L serine reversible transport via proton symport
   H+ [extracellular space] + L-Serine [extracellular space] ⇌ H+ [cytosol] + L-Serine [cytosol]
   Genes: WP_016173676.1

76. Spermidine transport via ABC system, EC 3.6.3.31
   ATP [cytosol] + H2O [cytosol] + Spermidine [extracellular space] → ADP [cytosol] + H+ [cytosol] + Phosphate [cytosol] + Spermidine [cytosol]
   Genes: RK01_RS00705 [WP_016171374_1] and RK01_RS00710 [WP_016171375_1] and RK01_RS00715 [WP_016171376_1] and RK01_RS00700 [WP_034864840_1]

77. Sulfur diffusion
   Sulfur [extracellular space] ⇌ Sulfur [cytosol]
   Genes: none (spontaneous)

78. Sucrose transport via PEP:Pyr PTS
   Phosphoenolpyruvate [cytosol] + Sucrose [extracellular space] → Pyruvate [cytosol] + Sucrose 6-phosphate [cytosol]
   Genes: ptsP [WP_016172192_1] and RK01_RS05000 [WP_016172193_1] and RK01_RS12700 [WP_016173687_1]

79. L threonine reversible transport via proton symport
   H+ [extracellular space] + L-Threonine [extracellular space] ⇌ H+ [cytosol] + L-Threonine [cytosol]
   Genes: RK01_RS02110 [WP_016171656_1]

80. L tryptophan reversible transport via proton symport
   H+ [extracellular space] + L-Tryptophan [extracellular space] ⇌ H+ [cytosol] + L-Tryptophan [cytosol]

81. Tetradecanoate transport via proton symport
   H+ [periplasm] + Tetradecanoate (n-C14:0) [periplasm] → H+ [cytosol] + Tetradecanoate (n-C14:0) [cytosol]

82. L tyrosine reversible transport via proton symport
   H+ [extracellular space] + L-Tyrosine [extracellular space] ⇌ H+ [cytosol] + L-Tyrosine [cytosol]
   Genes: RK01_RS04275 [WP_016172051_1]

83. Uracil transport in via proton symport
   H+ [extracellular space] + Uracil [extracellular space] → H+ [cytosol] + Uracil [cytosol]
   Genes: RK01_RS08725 [WP_016172933_1]

84. Urate permease
   H+ [extracellular space] + Urate [extracellular space] ⇌ H+ [cytosol] + Urate [cytosol]
   Genes: RK01_RS02605 [WP_016171737_1]

85. L-valine transport via ABC system
   ATP [cytosol] + H2O [cytosol] + L-Valine [extracellular space] → ADP [cytosol] + H+ [cytosol] + Phosphate [cytosol] + L-Valine [cytosol]
   Genes: RK01_RS01355 [WP_016171505_1] and RK01_RS01360 [WP_016171506_1] and RK01_RS01365 [WP_016171507_1] and RK01_RS01370 [WP_016171508_1] and RK01_RS01375 [WP_016171509_1]

86. L valine reversible transport via proton symport
   H+ [extracellular space] + L-Valine [extracellular space] ⇌ H+ [cytosol] + L-Valine [cytosol]
   Genes: brnQ [WP_016173674_1]

87. Xanthine transport in via proton symport
   H+ [extracellular space] + Xanthine [extracellular space] → H+ [cytosol] + Xanthine [cytosol]
   Genes: RK01_RS02605 [WP_016171737_1]

88. Calcium efflux  via ABC system, EC 3.6.3, 3.6.3.8
   ATP [cytosol] + Calcium [cytosol] + H2O [cytosol] → ADP [cytosol] + H+ [cytosol] + Phosphate [cytosol] + Calcium [extracellular space]
   Genes: RK01_RS08635 [WP_016172913_1]

89. Citrate transport in via Ca complex
   Calcium [extracellular space] + Citrate [extracellular space] + H+ [extracellular space] → Calcium [cytosol] + Citrate [cytosol] + H+ [cytosol]
   Genes: RK01_RS12130 [WP_016173570_1]

90. Cobalt transport via ABC system
   ATP [cytosol] + H2O [cytosol] + Co2+ [extracellular space] → ADP [cytosol] + Co2+ [cytosol] + H+ [cytosol] + Phosphate [cytosol]
   Genes: RK01_RS12005 [WP_016173544_1] and RK01_RS12010 [WP_016173545_1] and RK01_RS12015 [WP_016173546_1]

91. Cobalt (Co+2) transport via diffusion (extracellular to cytoplasm)
   Co2+ [cytosol] ⇌ Co2+ [extracellular space]

92. Formate transport in via proton symport
   Formate [extracellular space] + H+ [extracellular space] → Formate [cytosol] + H+ [cytosol]
   Genes: RK01_RS12545 [WP_016173656_1]

93. Formate transport out via proton antiport
   Formate [cytosol] + H+ [extracellular space] → H+ [cytosol] + Formate [extracellular space]
   Genes: RK01_RS12545 [WP_016173656_1]

94. D-ribose transport via ABC system, EC 3.6.3.17
   ATP [cytosol] + H2O [cytosol] + D-Ribose [extracellular space] → ADP [cytosol] + H+ [cytosol] + Phosphate [cytosol] + D-Ribose [cytosol]
   Genes: rbsD [WP_016171426_1] and RK01_RS00965 [WP_016171427_1] and RK01_RS00970 [WP_016171428_1] and RK01_RS00975 [WP_016171429_1]

95. D ribose transport out via ABC system
   ATP [cytosol] + H2O [cytosol] + D-Ribose [cytosol] → ADP [cytosol] + H+ [cytosol] + Phosphate [cytosol] + D-Ribose [extracellular space]
   Genes: rbsD [WP_016171426_1] and RK01_RS00965 [WP_016171427_1] and RK01_RS00970 [WP_016171428_1] and RK01_RS00975 [WP_016171429_1]

96. Zinc transport out via antiport
   Zinc [cytosol] + H+ [extracellular space] + Potassium [extracellular space] → H+ [cytosol] + Potassium [cytosol] + Zinc [extracellular space]
   Genes: RK01_RS08935 [WP_016172975_1]

97. Zinc transport via ABC system, EC 3.6.3.5
   ATP [cytosol] + H2O [cytosol] + Zinc [extracellular space] → ADP [cytosol] + H+ [cytosol] + Phosphate [cytosol] + Zinc [cytosol]
   Genes: RK01_RS10090 [WP_016173182_1] or (RK01_RS09675 [WP_016173097_1] and RK01_RS09680 [WP_016173098_1] and RK01_RS09685 [WP_016173099_1])